SRR22360819_bin.13 (ParkinsonLab/Chicken_microbiome): (5Z)-dodecenoate biosynthesis II
Organism: an organism or community that the file does not name
44 reactions and 4 genes.

1. Butyryl-[acyl-carrier protein]:malonyl-CoA C-acyltransferase(decarboxylating, oxoacyl- and enoyl-reducing), EC 1.3.1.9
   H+ + NADH + But-2-enoyl-[acyl-carrier protein] → NAD + Butyryl-ACP  (cytosol)
   Genes: k141_21677_755_18
   KEGG R04429; MetaNetX MNXR108883

2. butyryl-[acyl-carrier protein]:malonyl-[acyl-carrier-protein] C-acyltransferase (decarboxylating), EC 2.3.1.179, 2.3.1.41
   H+ + Butyryl-ACP + Malonyl-acyl-carrierprotein- → CO2 + 3-Oxohexanoyl-[acp] + ACP  (cytosol)
   Genes: k141_21677_2006_1065 or k141_9201_3283_2060
   KEGG R04952; MetaNetX MNXR109245

3. (3R)-3-Hydroxyhexanoyl-[acyl-carrier-protein]:NADP+ oxidoreductase, EC 1.1.1.100
   NADP + D-3-Hydroxyhexanoyl-[acp] ⇌ H+ + NADPH + 3-Oxohexanoyl-[acp]  (cytosol)
   Genes: k141_9201_4581_3847
   KEGG R04953; MetaNetX MNXR94952

4. Tetradecanoyl-[acyl-carrier protein]:malonyl-CoA C-acyltransferase(decarboxylating, oxoacyl- and enoyl-reducing), EC 1.3.1.9
   H+ + NADH + (2E)-Tetradecenoyl-[acp] → NAD + Myristoyl-ACP  (cytosol)
   Genes: k141_21677_755_18
   KEGG R04966; MetaNetX MNXR109255

5. Tetradecanoyl-[acyl-carrier protein]:malonyl-[acyl-carrier-protein] C-acyltransferase (decarboxylating), EC 2.3.1.179, 2.3.1.41
   H+ + Myristoyl-ACP + Malonyl-acyl-carrierprotein- → CO2 + 3-oxohexadecanoyl-acp + ACP  (cytosol)
   Genes: k141_21677_2006_1065 or k141_9201_3283_2060
   KEGG R04968; MetaNetX MNXR109257

6. (3R)-3-Hydroxypalmitoyl-[acyl-carrier-protein]:NADP+ oxidoreductase, EC 1.1.1.100
   NADP + R-3-hydroxypalmitoyl-acyl-carrierprotein- ⇌ H+ + NADPH + 3-oxohexadecanoyl-acp  (cytosol)
   Genes: k141_9201_4581_3847
   KEGG R04543; MetaNetX MNXR94946

7. Dodecanoyl-[acyl-carrier protein]:malonyl-CoA C-acyltransferase(decarboxylating, oxoacyl- and enoyl-reducing), EC 1.3.1.9
   H+ + NADH + (2E)-Dodecenoyl-[acp] → NAD + Dodecanoyl-ACP  (cytosol)
   Genes: k141_21677_755_18
   KEGG R04724; MetaNetX MNXR109080

8. dodecanoyl-[acyl-carrier-protein]:malonyl-[acyl-carrier-protein] C-acyltransferase (decarboxylating), EC 2.3.1.179, 2.3.1.41
   H+ + Dodecanoyl-ACP + Malonyl-acyl-carrierprotein- → CO2 + 3-oxotetradecanoyl-acp + ACP  (cytosol)
   Genes: k141_21677_2006_1065 or k141_9201_3283_2060
   KEGG R04726; MetaNetX MNXR109082

9. (3R)-3-Hydroxytetradecanoyl-[acyl-carrier-protein]:NADP+ oxidoreductase, EC 1.1.1.100
   NADP + HMA ⇌ H+ + NADPH + 3-oxotetradecanoyl-acp  (cytosol)
   Genes: k141_9201_4581_3847
   KEGG R04566; MetaNetX MNXR94944

10. Octanoyl-[acyl-carrier protein]:malonyl-CoA C-acyltransferase(decarboxylating, oxoacyl- and enoyl-reducing), EC 1.3.1.9
   H+ + NADH + (2E)-Octenoyl-[acp] → NAD + Octanoyl-ACP  (cytosol)
   Genes: k141_21677_755_18
   KEGG R04958; MetaNetX MNXR109249

11. Octanoyl-[acyl-carrier protein]:malonyl-[acyl-carrier-protein] C-acyltransferase (decarboxylating), EC 2.3.1.179, 2.3.1.41
   H+ + Octanoyl-ACP + Malonyl-acyl-carrierprotein- → CO2 + 3-oxodecanoyl-acp + ACP  (cytosol)
   Genes: k141_21677_2006_1065 or k141_9201_3283_2060
   KEGG R04960; MetaNetX MNXR109251

12. (3R)-3-Hydroxydecanoyl-[acyl-carrier-protein]:NADP+ oxidoreductase, EC 1.1.1.100
   H+ + NADPH + 3-oxodecanoyl-acp → NADP + (R)-3-Hydroxydecanoyl-[acyl-carrier protein]  (cytosol)
   Genes: k141_9201_4581_3847
   KEGG R04534; MetaNetX MNXR94941

13. Hexanoyl-[acyl-carrier protein]:malonyl-CoA C-acyltransferase(decarboxylating, oxoacyl- and enoyl-reducing), EC 1.3.1.9
   H+ + NADH + (2E)-Hexenoyl-[acp] → NAD + Hexanoyl-ACP  (cytosol)
   Genes: k141_21677_755_18
   KEGG R04955; MetaNetX MNXR109246

14. hexanoyl-[acyl-carrier protein]:malonyl-[acyl-carrier-protein] C-acyltransferase (decarboxylating), EC 2.3.1.179, 2.3.1.41
   H+ + Hexanoyl-ACP + Malonyl-acyl-carrierprotein- → CO2 + 3-oxooctanoyl-acp + ACP  (cytosol)
   Genes: k141_21677_2006_1065 or k141_9201_3283_2060
   KEGG R04957; MetaNetX MNXR109248

15. (3R)-3-Hydroxyoctanoyl-[acyl-carrier-protein]:NADP+ oxidoreductase, EC 1.1.1.100
   NADP + (R)-3-Hydroxyoctanoyl-[acyl-carrier protein] ⇌ H+ + NADPH + 3-oxooctanoyl-acp  (cytosol)
   Genes: k141_9201_4581_3847
   KEGG R04536; MetaNetX MNXR94953

16. Decanoyl-[acyl-carrier protein]:malonyl-CoA C-acyltransferase(decarboxylating, oxoacyl- and enoyl-reducing), EC 1.3.1.9
   H+ + NADH + (2E)-Decenoyl-[acp] → NAD + Decanoyl-ACP  (cytosol)
   Genes: k141_21677_755_18
   KEGG R04961; MetaNetX MNXR109252

17. Decanoyl-[acyl-carrier protein]:malonyl-[acyl-carrier-protein] C-acyltransferase (decarboxylating), EC 2.3.1.179, 2.3.1.41
   H+ + Decanoyl-ACP + Malonyl-acyl-carrierprotein- → CO2 + 3-oxododecanoyl-acp + ACP  (cytosol)
   Genes: k141_21677_2006_1065 or k141_9201_3283_2060
   KEGG R04963; MetaNetX MNXR109254

18. (3R)-3-Hydroxydodecanoyl-[acyl-carrier-protein]:NADP+ oxidoreductase, EC 1.1.1.100
   NADP + D-3-Hydroxydodecanoyl-[acp] ⇌ H+ + NADPH + 3-oxododecanoyl-acp  (cytosol)
   Genes: k141_9201_4581_3847
   KEGG R04964; MetaNetX MNXR94942

19. Hexadecanoyl-[acyl-carrier protein]:malonyl-CoA C-acyltransferase(decarboxylating, oxoacyl- and enoyl-reducing), EC 1.3.1.9
   H+ + NADH + (2E)-Hexadecenoyl-[acp] → NAD + hexadecanoyl-acp  (cytosol)
   Genes: k141_21677_755_18
   KEGG R04969; MetaNetX MNXR109258

20. (3R)-3-Hydroxybutanoyl-[acyl-carrier protein]:NADP+ oxidoreductase, EC 1.1.1.100
   NADP + (R)-3-Hydroxybutanoyl-[acyl-carrier protein] ⇌ H+ + NADPH + Acetoacetyl-ACP  (cytosol)
   Genes: k141_9201_4581_3847
   KEGG R04533; MetaNetX MNXR94951

21. acyl-[acyl-carrier-protein]:NAD+ oxidoreductase, EC 1.3.1.9
   H+ + NADH + trans-2,3-Dehydroacyl-[acyl-carrier protein] → NAD + Acyl-[acyl-carrier protein]  (cytosol)
   Genes: k141_21677_755_18
   KEGG R01403; MetaNetX MNXR106970

22. rxn07579, EC 1.3.1.9
   H+ + NADH + (2E)-Octadecenoyl-[acp] → NAD + Stearoyl-[acyl-carrier protein]  (cytosol)
   Genes: k141_21677_755_18
   KEGG R07765; MetaNetX MNXR111353

23. 3-oxoacyl-[acyl-carrier-protein] synthase (n-C12:1), EC 2.3.1.179, 2.3.1.41
   H+ + Malonyl-acyl-carrierprotein- + cis-dec-3-enoyl-[acyl-carrier protein] → CO2 + ACP + 3-oxo-cis-dodec-5-enoyl-[acyl-carrier protein]  (cytosol)
   Genes: k141_9201_3283_2060

24. 3-oxoacyl-[acyl-carrier-protein] reductase (n-C12:1), EC 1.1.1.100
   H+ + NADPH + 3-oxo-cis-dodec-5-enoyl-[acyl-carrier protein] ⇌ NADP + (R)-3-hydroxy-cis-dodec-5-enoyl-[acyl-carrier protein]  (cytosol)
   Genes: k141_9201_4581_3847

25. enoyl-[acyl-carrier-protein] reductase (NADH) (n-C12:1), EC 1.3.1.9
   H+ + NADH + trans-3-cis-5-dodecenoyl-[acyl-carrier protein] ⇌ NAD + cis-dodec-5-enoyl-[acyl-carrier protein]  (cytosol)
   Genes: k141_21677_755_18

26. 3-oxoacyl-[acyl-carrier-protein] synthase (n-C14:1), EC 2.3.1.179, 2.3.1.41
   H+ + Malonyl-acyl-carrierprotein- + cis-dodec-5-enoyl-[acyl-carrier protein] → CO2 + ACP + 3-oxo-cis-myristol-7-eoyl-[acyl-carrier protein]  (cytosol)
   Genes: k141_9201_3283_2060

27. 3-oxoacyl-[acyl-carrier-protein] reductase (n-C14:1), EC 1.1.1.100
   H+ + NADPH + 3-oxo-cis-myristol-7-eoyl-[acyl-carrier protein] ⇌ NADP + (R)-3-hydroxy-cis-myristol-7-eoyl-[acyl-carrier protein]  (cytosol)
   Genes: k141_9201_4581_3847

28. enoyl-[acyl-carrier-protein] reductase (NADH) (n-C14:1), EC 1.3.1.9
   H+ + NADH + trans-3-cis-7-myristoleoyl-[acyl-carrier protein] ⇌ NAD + Tetradecenoyl-ACP  (cytosol)
   Genes: k141_21677_755_18

29. 3-oxoacyl-[acyl-carrier-protein] synthase (n-C16:1), EC 2.3.1.179, 2.3.1.41
   H+ + Malonyl-acyl-carrierprotein- + Tetradecenoyl-ACP → CO2 + ACP + 3-oxo-cis-palm-9-eoyl-[acyl-carrier protein]  (cytosol)
   Genes: k141_9201_3283_2060

30. 3-oxoacyl-[acyl-carrier-protein] reductase (n-C16:1), EC 1.1.1.100
   H+ + NADPH + 3-oxo-cis-palm-9-eoyl-[acyl-carrier protein] ⇌ NADP + (R)-3-hydroxy-cis-palm-9-eoyl-[acyl-carrier protein]  (cytosol)
   Genes: k141_9201_4581_3847

31. trans hexadecenoyl-[acp] reductase, EC 1.3.1.9
   H+ + NADH + (2E)-Hexadecenoyl-[acp] → NAD + Palmitoyl-ACP  (cytosol)
   Genes: k141_21677_755_18

32. 3-oxoacyl-[acyl-carrier-protein] synthase (n-C18:0), EC 2.3.1.179, 2.3.1.41
   H+ + Malonyl-acyl-carrierprotein- + Palmitoyl-ACP → CO2 + ACP + 3-Oxooctadecanoyl-[acyl-carrier protein]  (cytosol)
   Genes: k141_9201_3283_2060

33. 3-oxoacyl-[acyl-carrier-protein] reductase (n-C18:0), EC 1.1.1.100
   H+ + NADPH + 3-Oxooctadecanoyl-[acyl-carrier protein] ⇌ NADP + R-3-Hydroxyoctadecanoyl-acyl-carrierprotein-  (cytosol)
   Genes: k141_9201_4581_3847

34. enoyl-[acyl-carrier-protein] reductase (NADH) (n-C16:1), EC 1.3.1.9
   H+ + NADH + trans-3-cis-9-palmitoleoyl-[acyl-carrier protein] ⇌ NAD + Hexadecenoyl-ACP  (cytosol)
   Genes: k141_21677_755_18

35. 3-oxoacyl-[acyl-carrier-protein] synthase (n-C18:1), EC 2.3.1.179, 2.3.1.41
   H+ + Malonyl-acyl-carrierprotein- + Hexadecenoyl-ACP → CO2 + ACP + 3-oxo-cis-vacc-11-enoyl-[acyl-carrier protein]  (cytosol)
   Genes: k141_9201_3283_2060

36. 3-oxoacyl-[acyl-carrier-protein] reductase (n-C18:1), EC 1.1.1.100
   H+ + NADPH + 3-oxo-cis-vacc-11-enoyl-[acyl-carrier protein] ⇌ NADP + (R)-3-hydroxy-cis-vacc-11-enoyl-[acyl-carrier protein]  (cytosol)
   Genes: k141_9201_4581_3847

37. enoyl-[acyl-carrier-protein] reductase (NADH) (n-C18:1), EC 1.3.1.9
   H+ + NADH + trans-3-cis-11-vacceoyl-[acyl-carrier protein] ⇌ NAD + Octadecenoyl-ACP  (cytosol)
   Genes: k141_21677_755_18

38. b-ketoacyl synthetase (Iso-C14:0), EC 2.3.1.179, 2.3.1.41
   12 H+ + 8 NADPH + 4 Malonyl-acyl-carrierprotein- + Iso-C6:0 ACP → 4 H2O + 4 CO2 + 8 NADP + 4 ACP + Iso-C14:0 ACP  (cytosol)
   Genes: k141_9201_3283_2060

39. b-ketoacyl synthetase (Iso-C15:0), EC 2.3.1.179, 2.3.1.41
   12 H+ + 8 NADPH + 4 Malonyl-acyl-carrierprotein- + Iso-C7:0 ACP → 4 H2O + 4 CO2 + 8 NADP + 4 ACP + iso-C15:0 ACP  (cytosol)
   Genes: k141_9201_3283_2060

40. b-ketoacyl synthetase (C15:0), EC 2.3.1.179, 2.3.1.41
   15 H+ + 10 NADPH + 5 Malonyl-acyl-carrierprotein- + Fatty Acid (n-C5:0 ACP) → 5 H2O + 5 CO2 + 10 NADP + 5 ACP + pentadecanoyl-ACP (n-C15:0ACP)  (cytosol)
   Genes: k141_9201_3283_2060

41. b-ketoacyl synthetase (Iso-C16:0), EC 2.3.1.179, 2.3.1.41
   15 H+ + 10 NADPH + 5 Malonyl-acyl-carrierprotein- + Iso-C6:0 ACP → 5 H2O + 5 CO2 + 10 NADP + 5 ACP + Iso-C16:0 ACP  (cytosol)
   Genes: k141_9201_3283_2060

42. b-ketoacyl synthetase (C17:0), EC 2.3.1.179, 2.3.1.41
   18 H+ + 12 NADPH + 6 Malonyl-acyl-carrierprotein- + Fatty Acid (n-C5:0 ACP) → 6 H2O + 6 CO2 + 12 NADP + 6 ACP + heptadecanoyl-ACP (n-C17:0ACP)  (cytosol)
   Genes: k141_9201_3283_2060

43. MALONYL-ACPDECARBOX-RXN, EC 2.3.1.179, 2.3.1.41
   H+ + Malonyl-acyl-carrierprotein- → CO2 + Acetyl-ACP  (cytosol)
   Genes: k141_9201_3283_2060

44. Acyl-[acyl-carrier-protein]:malonyl-[acyl-carrier-protein] C-acyltransferase (decarboxylating), EC 2.3.1.179, 2.3.1.41
   H+ + Malonyl-acyl-carrierprotein- + Acetyl-ACP → CO2 + Acetoacetyl-ACP + ACP  (cytosol)
   Genes: k141_21677_2006_1065 or k141_9201_3283_2060
   KEGG R04355; MetaNetX MNXR100912